Ubiquinone and other terpenoid-quinone biosynthesis in Enterococcus faecalis SF21521
Subsystem of AGORA2 Enterococcus faecalis SF21521, a genome-scale metabolic model of Enterococcus faecalis SF21521, version 2.01. It holds 24 reactions and 11 genes.

- chorismate -> 4-hydroxybenzoate + Pyruvate in the cytosol. Chorismate pyruvate lyase (EC 4.1.3.40), no gene assigned. MetaNetX MNXR1161.
- 4-hydroxybenzoate + all-trans-Octaprenyl diphosphate -> 3-Octaprenyl-4-hydroxybenzoate + Diphosphate in the cytosol. Hydroxybenzoate octaprenyltransferase (EC 2.5.1.39), no gene assigned. MetaNetX MNXR55621.
- 3-Octaprenyl-4-hydroxybenzoate + proton -> 2-Octaprenylphenol + Carbon dioxide in the cytosol. Octaprenyl-hydroxybenzoate decarboxylase (EC 4.1.1.-), no gene assigned. MetaNetX MNXR3978.
- 2-Octaprenylphenol + 2 ATP + 3 Water + Nicotinamide adenine dinucleotide -> 2-Octaprenyl-6-hydroxyphenol + 2 ADP + 3 proton + Nicotinamide adenine dinucleotide - reduced + 2 hydrogenphosphate in the cytosol. 2-Octaprenylphenol hydroxylase (anaerobic), no gene assigned. MetaNetX MNXR3981.
- 2-Octaprenyl-6-hydroxyphenol + S-Adenosyl-L-methionine -> 2-Octaprenyl-6-methoxyphenol + S-Adenosyl-L-homocysteine + proton in the cytosol. 2-octaprenyl-6-hydroxyphenol methylase (EC 2.1.1.222, 2.1.1.64), no gene assigned. MetaNetX MNXR3953.
- 2-Octaprenyl-6-methoxyphenol + 2 ATP + 3 Water + Nicotinamide adenine dinucleotide -> 2-Octaprenyl-6-methoxy-1,4-benzoquinol + 2 ADP + 3 proton + Nicotinamide adenine dinucleotide - reduced + 2 hydrogenphosphate in the cytosol. 2-octaprenyl-6-methoxyphenol hydroxylase (anaerobic) (EC 1.14.13.-), no gene assigned.
- 2-Octaprenyl-6-methoxy-1,4-benzoquinol + S-Adenosyl-L-methionine -> 2-Octaprenyl-3-methyl-6-methoxy- 1,4-benzoquinol + S-Adenosyl-L-homocysteine + proton in the cytosol. 2-Octaprenyl-6-methoxy-benzoquinol methylase (EC 2.1.1.201), no gene assigned. MetaNetX MNXR69584.
- 2-Octaprenyl-3-methyl-6-methoxy- 1,4-benzoquinol + 2 ATP + 3 Water + Nicotinamide adenine dinucleotide -> 2-Octaprenyl-3-methyl-5-hydroxy-6-methoxy-1,4-benzoquinol + 2 ADP + 3 proton + Nicotinamide adenine dinucleotide - reduced + 2 hydrogenphosphate in the cytosol. 2-Octaprenyl-3-methyl-6-methoxy-1,4-benzoquinol hydroxylase (anaerobic) (EC 1.14.13.-), no gene assigned. MetaNetX MNXR69587.
- 2-Octaprenyl-3-methyl-5-hydroxy-6-methoxy-1,4-benzoquinol + S-Adenosyl-L-methionine -> S-Adenosyl-L-homocysteine + proton + Ubiquinol-8 in the cytosol. 3-Dimethylubiquinonol 3-methyltransferase (EC 2.1.1.64), no gene assigned. MetaNetX MNXR1632.
- S-Adenosyl-L-homocysteine + Menaquinol 7 + Nicotinamide adenine dinucleotide phosphate -> 2-Demethylmenaquinone 7 + S-Adenosyl-L-methionine + Nicotinamide adenine dinucleotide phosphate - reduced in the cytosol. S-adenosylmethione,2-demthylmenaquinone methyltransferase (menaquinone 7), no gene assigned. MetaNetX MNXR93929.
- 2-Demethylmenaquinone 7 + Carbon dioxide + Nicotinamide adenine dinucleotide - reduced + Diphosphate -> 1,4-Dihydroxy-2-naphthoate + all-trans-Heptaprenyl diphosphate + Nicotinamide adenine dinucleotide in the cytosol. 1,4-dihydroxy-2-naphthoate polyprenyltransferase (EC 2.5.1.74), no gene assigned. MetaNetX MNXR79883.
- 1,4-Dihydroxy-2-naphthoate + all-trans-Octaprenyl diphosphate -> 2-Demethylmenaquinone 8 + Carbon dioxide + proton + Diphosphate in the cytosol. 1,4-dihydroxy-2-naphthoate octaprenyltransferase, encoded by 1158668.3.1626.peg or 1158668.3.2682.peg.
- 2-Demethylmenaquinone 8 + S-Adenosyl-L-methionine <-> S-Adenosyl-L-homocysteine + proton + Menaquinone 8 in the cytosol. S-adenosylmethione:2-demthylmenaquinone methyltransferase (menaquinone 8), no gene assigned. MetaNetX MNXR68360.
- 1,4-Dihydroxy-2-naphthoate + proton + all-trans-Octaprenyl diphosphate -> 2-Demethylmenaquinol 8 + Carbon dioxide + Diphosphate in the cytosol. 1,4-dihydroxy-2-naphthoate octaprenyltransferase (EC 2.5.1.74), no gene assigned. MetaNetX MNXR55224.
- 2-Demethylmenaquinol 8 + S-Adenosyl-L-methionine -> S-Adenosyl-L-homocysteine + proton + Menaquinol 8 in the cytosol. S-adenosylmethione:2-demthylmenaquinole methyltransferase (menaquinone 8) (EC 2.1.1.163), no gene assigned. MetaNetX MNXR710.
- 2-Oxoglutarate + proton + Isochorismate <-> 2-Succinyl-6-hydroxy-2,4-cyclohexadiene-1-carboxylate + Carbon dioxide + Pyruvate in the cytosol. 2 succinyl 6 hydroxy 2 4 cyclohexadiene 1 carboxylate synthase (EC 4.2.99.20, 2.2.1.9), no gene assigned. MetaNetX MNXR27537.
- 2-Succinyl-6-hydroxy-2,4-cyclohexadiene-1-carboxylate -> Water + o-Succinylbenzoate in the cytosol. O-succinylbenzoate-CoA synthase (EC 4.2.1.-), encoded by 1158668.3.160.peg or 1158668.3.554.peg. MetaNetX MNXR4945.
- ATP + Coenzyme A + o-Succinylbenzoate -> AMP + Diphosphate + O-Succinylbenzoyl-CoA in the cytosol. o-succinylbenzoate-CoA ligase (EC 6.2.1.26), encoded by 1158668.3.156.peg. MetaNetX MNXR4944.
- proton + O-Succinylbenzoyl-CoA -> 1,4-Dihydroxy-2-naphthoyl-CoA + Water in the cytosol. 1,4-dihydroxy-2-naphthoyl-CoA synthase, encoded by UMU_RS04730.
- 1,4-Dihydroxy-2-naphthoyl-CoA + Water -> Coenzyme A + 1,4-Dihydroxy-2-naphthoate + proton in the cytosol. 1,4-dihydroxy-2-naphthoyl-CoA hydrolase, encoded by 1158668.3.154.peg.
- O-Succinylbenzoyl-CoA -> Coenzyme A + 1,4-Dihydroxy-2-naphthoate in the cytosol. naphthoate synthase (EC 4.1.3.36), encoded by 1158668.3.155.peg. MetaNetX MNXR3857.
- chorismate <-> Isochorismate in the cytosol. isochorismate synthase (EC 5.4.99.6), encoded by 1158668.3.157.peg. MetaNetX MNXR3070.
- 2-Oxoglutarate + proton + Isochorismate -> 2-Succinyl-5-enolpyruvyl-6-hydroxy-3-cyclohexene-1-carboxylate + Carbon dioxide in the cytosol. 2-succinyl-5-enolpyruvyl-6-hydroxy-3-cyclohexene-1-carboxylic-acid synthase (EC 2.2.1.9), encoded by 1158668.3.158.peg. MetaNetX MNXR57284.
- 2-Succinyl-5-enolpyruvyl-6-hydroxy-3-cyclohexene-1-carboxylate -> 2-Succinyl-6-hydroxy-2,4-cyclohexadiene-1-carboxylate + Pyruvate in the cytosol. 2-succinyl-6-hydroxy-2,4-cyclohexadiene-1-carboxylate synthase (EC 4.2.99.20), encoded by 1158668.3.159.peg. MetaNetX MNXR57288.